Metabolic pathways - Myotis daubentonii (Daubenton's bat) (part 2 of 13)
KEGG pathway mdt01100
Organism: Myotis daubentonii (Daubenton's bat) (Eukaryotes > Animals > Mammals > Chiroptera)
Derived from the reference map by orthology, which does not show that the pathway is active here.

N-glycan precursor biosynthesis (module M00055, complete in this genome):
(14) (Glc)1 (GlcNAc)2 (Man)9 (PP-Dol)1 <=> (Glc)2 (GlcNAc)2 (Man)9 (PP-Dol)1. Dolichyl D-glucosyl phosphate + G10598 <=> Dolichyl phosphate + G10599 (R06263, EC 2.4.1.265). Catalysed by alpha-1,3-glucosyltransferase: ALG8 (132240754).
(15) (Glc)2 (GlcNAc)2 (Man)9 (PP-Dol)1 <=> (Glc)3 (GlcNAc)2 (Man)9 (PP-Dol)1. Dolichyl D-glucosyl phosphate + G10599 <=> Dolichyl phosphate + G00008 (R06264, EC 2.4.1.256). Catalysed by alpha-1,2-glucosyltransferase: ALG10 (132227444).

Citrate cycle (TCA cycle, Krebs cycle) (module M00009, complete in this genome):
(1) Acetyl-CoA + Oxaloacetate <=> Citrate. Citrate + CoA <=> Acetyl-CoA + H2O + Oxaloacetate (R00351, EC 2.3.3.1). Catalysed by citrate synthase: CS (132227759).
(2) Citrate <=> Isocitrate. Citrate <=> cis-Aconitate + H2O (R01325, EC 4.2.1.3). Catalysed by aconitate hydratase: ACO1 (132211840), ACO2 (132225811). Then: Isocitrate <=> cis-Aconitate + H2O (R01900, EC 4.2.1.3). Catalysed by aconitate hydratase: ACO1, ACO2. Alternatively: Citrate <=> Isocitrate (R01324, EC 4.2.1.3). Catalysed by aconitate hydratase: ACO1, ACO2.
(3) Isocitrate <=> 2-Oxoglutarate. Isocitrate + NADP+ <=> Oxalosuccinate + NADPH + H+ (R01899, EC 1.1.1.42). Catalysed by isocitrate dehydrogenase: IDH2 (132222825), IDH1 (132238176). Then: Oxalosuccinate <=> 2-Oxoglutarate + CO2 (R00268, EC 1.1.1.42). Catalysed by isocitrate dehydrogenase: IDH2, IDH1. Alternatively: Isocitrate + NADP+ <=> 2-Oxoglutarate + CO2 + NADPH + H+ (R00267, EC 1.1.1.42). Catalysed by isocitrate dehydrogenase: IDH2, IDH1. Alternatively: Isocitrate + NAD+ <=> 2-Oxoglutarate + CO2 + NADH + H+ (R00709, EC 1.1.1.41). Catalysed by isocitrate dehydrogenase (NAD+): IDH3A (132222916), IDH3G (132224916), 132235547, IDH3B (132239432).
(4) 2-Oxoglutarate + Enzyme N6-(lipoyl)lysine => [Dihydrolipoyllysine-residue succinyltransferase] S-succinyldihydrolipoyllysine. 2-Oxoglutarate + Thiamin diphosphate <=> 3-Carboxy-1-hydroxypropyl-ThPP + CO2 (R00621, EC 1.2.4.2). Catalysed by 2-oxoglutarate dehydrogenase E1 component: OGDH (132211226), OGDHL (132214727). Then: 3-Carboxy-1-hydroxypropyl-ThPP + Enzyme N6-(lipoyl)lysine <=> [Dihydrolipoyllysine-residue succinyltransferase] S-succinyldihydrolipoyllysine + Thiamin diphosphate (R03316, EC 1.2.4.2). Catalysed by 2-oxoglutarate dehydrogenase E1 component: OGDH, OGDHL. Alternatively: 2-Oxoglutarate + Enzyme N6-(lipoyl)lysine <=> [Dihydrolipoyllysine-residue succinyltransferase] S-succinyldihydrolipoyllysine + CO2 (R01700, EC 1.2.4.2). Catalysed by 2-oxoglutarate dehydrogenase E1 component: OGDH, OGDHL.
(5) [Dihydrolipoyllysine-residue succinyltransferase] S-succinyldihydrolipoyllysine => Succinyl-CoA + Enzyme N6-(dihydrolipoyl)lysine. Succinyl-CoA + Enzyme N6-(dihydrolipoyl)lysine <=> CoA + [Dihydrolipoyllysine-residue succinyltransferase] S-succinyldihydrolipoyllysine (R02570, EC 2.3.1.61). Catalysed by 2-oxoglutarate dehydrogenase E2 component (dihydrolipoamide succinyltransferase): DLST (132231379), 132238506.
(6) Enzyme N6-(dihydrolipoyl)lysine <=> Enzyme N6-(lipoyl)lysine. Enzyme N6-(dihydrolipoyl)lysine + NAD+ <=> Enzyme N6-(lipoyl)lysine + NADH + H+ (R07618, EC 1.8.1.4). Catalysed by dihydrolipoyl dehydrogenase: DLD (132243152).
(7) Succinyl-CoA <=> Succinate. GTP + Succinate + CoA <=> GDP + Orthophosphate + Succinyl-CoA (R00432, EC 6.2.1.4). Catalysed by succinyl-CoA synthetase alpha subunit: SUCLG1 (132213147); succinyl-CoA synthetase beta subunit: SUCLG2 (132215216), SUCLA2 (132228304). Alternatively: ITP + Succinate + CoA <=> IDP + Orthophosphate + Succinyl-CoA (R00727, EC 6.2.1.4). Catalysed by succinyl-CoA synthetase alpha subunit: SUCLG1; succinyl-CoA synthetase beta subunit: SUCLG2, SUCLA2.
(8) Succinate <=> Fumarate. Quinone + Succinate <=> Hydroquinone + Fumarate (R02164, EC 1.3.5.1). Catalysed by succinate dehydrogenase (ubiquinone) flavoprotein subunit: SDHA (132233619); succinate dehydrogenase (ubiquinone) iron-sulfur subunit: 132217291, SDHB (132231623); succinate dehydrogenase (ubiquinone) cytochrome b560 subunit: SDHC (132220732), 132225090; succinate dehydrogenase (ubiquinone) membrane anchor subunit: 132235245, SDHD (132240549).
(9) Fumarate <=> (S)-Malate. (S)-Malate <=> Fumarate + H2O (R01082, EC 4.2.1.2). Catalysed by fumarate hydratase, class II: FH (132222575).
(10) (S)-Malate <=> Oxaloacetate. (S)-Malate + NAD+ <=> Oxaloacetate + NADH + H+ (R00342, EC 1.1.1.37). Catalysed by malate dehydrogenase: MDH1 (132213309); malate dehydrogenase: MDH2 (132233209).

Pentose phosphate pathway (Pentose phosphate cycle) (module M00004, complete in this genome):
(1) beta-D-Glucose 6-phosphate <=> D-Glucono-1,5-lactone 6-phosphate. beta-D-Glucose 6-phosphate + NADP+ <=> D-Glucono-1,5-lactone 6-phosphate + NADPH + H+ (R02736, EC 1.1.1.363, 1.1.1.49). Catalysed by glucose-6-phosphate 1-dehydrogenase: G6PD (132224108), 132238605; hexose-6-phosphate dehydrogenase: H6PD (132231717). Alternatively: beta-D-Glucose 6-phosphate + NAD+ <=> D-Glucono-1,5-lactone 6-phosphate + NADH + H+ (R10907, EC 1.1.1.363). Catalysed by glucose-6-phosphate 1-dehydrogenase: G6PD, 132238605.
(2) D-Glucono-1,5-lactone 6-phosphate <=> 6-Phospho-D-gluconate. D-Glucono-1,5-lactone 6-phosphate + H2O <=> 6-Phospho-D-gluconate (R02035, EC 3.1.1.31). Catalysed by 6-phosphogluconolactonase: PGLS (132234833); hexose-6-phosphate dehydrogenase: H6PD.
(3) 6-Phospho-D-gluconate <=> D-Ribulose 5-phosphate. 6-Phospho-D-gluconate + NADP+ <=> D-Ribulose 5-phosphate + CO2 + NADPH + H+ (R01528, EC 1.1.1.44). Catalysed by 6-phosphogluconate dehydrogenase: PGD (132231707). Alternatively: 6-Phospho-D-gluconate + NAD+ <=> D-Ribulose 5-phosphate + CO2 + NADH + H+ (R10221, EC 1.1.1.343). Catalysed by 6-phosphogluconate dehydrogenase: PGD.
(4) D-Ribulose 5-phosphate <=> D-Xylulose 5-phosphate (R01529, EC 5.1.3.1). Catalysed by ribulose-phosphate 3-epimerase: RPE (132238185).
(5) From the product of step 3: D-Ribulose 5-phosphate <=> D-Ribose 5-phosphate. D-Ribose 5-phosphate <=> D-Ribulose 5-phosphate (R01056, EC 5.3.1.6). Catalysed by ribose 5-phosphate isomerase A: RPIA (132230631).
(6) D-Ribose 5-phosphate + D-Xylulose 5-phosphate <=> Sedoheptulose 7-phosphate + D-Glyceraldehyde 3-phosphate. Sedoheptulose 7-phosphate + D-Glyceraldehyde 3-phosphate <=> D-Ribose 5-phosphate + D-Xylulose 5-phosphate (R01641, EC 2.2.1.1). Catalysed by transketolase: TKT (132215290), TKTL1 (132225215), TKTL2 (132234266).
(7) Sedoheptulose 7-phosphate + D-Glyceraldehyde 3-phosphate <=> D-Erythrose 4-phosphate + D-Fructose 6-phosphate (R08575, EC 2.2.1.2). Catalysed by transaldolase: TALDO1 (132241608).
(8) D-Erythrose 4-phosphate + D-Xylulose 5-phosphate <=> D-Fructose 6-phosphate + D-Glyceraldehyde 3-phosphate. D-Fructose 6-phosphate + D-Glyceraldehyde 3-phosphate <=> D-Erythrose 4-phosphate + D-Xylulose 5-phosphate (R01067, EC 2.2.1.1). Catalysed by transketolase: TKT, TKTL1, TKTL2.
(9) D-Fructose 6-phosphate <=> alpha-D-Glucose 6-phosphate. alpha-D-Glucose 6-phosphate <=> D-Fructose 6-phosphate (R13199, EC 5.3.1.9). Catalysed by glucose-6-phosphate isomerase: GPI (132217043).
(10) alpha-D-Glucose 6-phosphate <=> beta-D-Glucose 6-phosphate (R02739, EC 5.3.1.9). Catalysed by glucose-6-phosphate isomerase: GPI.

Glycolysis (Embden-Meyerhof pathway), glucose => pyruvate (module M00001, complete in this genome):
(1) alpha-D-Glucose <=> alpha-D-Glucose 6-phosphate. ATP + alpha-D-Glucose <=> ADP + alpha-D-Glucose 6-phosphate (R01786, EC 2.7.1.1, 2.7.1.2). Catalysed by hexokinase: HK2 (132213166), HK1 (132214882), HKDC1 (132214883), HK3 (132235583); glucokinase: GCK (132211242). Alternatively: alpha-D-Glucose + ADP <=> alpha-D-Glucose 6-phosphate + AMP (R09085, EC 2.7.1.147). Catalysed by ADP-dependent glucokinase: ADPGK (132212354).
(2) alpha-D-Glucose 6-phosphate <=> D-Fructose 6-phosphate. Reaction R13199 (GPI), as in step 9 of module M00004.
(3) D-Fructose 6-phosphate <=> D-Fructose 1,6-bisphosphate. ATP + D-Fructose 6-phosphate <=> ADP + D-Fructose 1,6-bisphosphate (R00756, EC 2.7.1.11). Catalysed by 6-phosphofructokinase 1: PFKP (132215207), PFKM (132227507), PFKL (132229934).
(4) D-Fructose 1,6-bisphosphate <=> Glycerone phosphate + D-Glyceraldehyde 3-phosphate (R01068, EC 4.1.2.13). Catalysed by fructose-bisphosphate aldolase, class I: ALDOB (132212217), ALDOC (132218309), ALDOA (132232778).
(5) Glycerone phosphate <=> D-Glyceraldehyde 3-phosphate. D-Glyceraldehyde 3-phosphate <=> Glycerone phosphate (R01015, EC 5.3.1.1). Catalysed by triosephosphate isomerase (TIM): TPI1 (132227215).
(6) D-Glyceraldehyde 3-phosphate <=> 3-Phospho-D-glyceroyl phosphate. D-Glyceraldehyde 3-phosphate + Orthophosphate + NAD+ <=> 3-Phospho-D-glyceroyl phosphate + NADH + H+ (R01061, EC 1.2.1.12). Catalysed by glyceraldehyde 3-phosphate dehydrogenase (phosphorylating): GAPDH (132227191); glyceraldehyde-3-phosphate dehydrogenase (phosphorylating), spermatogenic: GAPDHS (132216996).
(7) 3-Phospho-D-glyceroyl phosphate <=> 3-Phospho-D-glycerate. ATP + 3-Phospho-D-glycerate <=> ADP + 3-Phospho-D-glyceroyl phosphate (R01512, EC 2.7.2.3). Catalysed by phosphoglycerate kinase: PGK1 (132223349), 132232916, PGK2 (132236532).
(8) 3-Phospho-D-glycerate <=> 2-Phospho-D-glycerate. 2-Phospho-D-glycerate <=> 3-Phospho-D-glycerate (R01518, EC 5.4.2.11). Catalysed by 2,3-bisphosphoglycerate-dependent phosphoglycerate mutase: PGAM2 (132211247), PGAM1 (132214195), 132240068; bisphosphoglycerate/phosphoglycerate mutase: BPGM (132242779).
(9) 2-Phospho-D-glycerate <=> Phosphoenolpyruvate. 2-Phospho-D-glycerate <=> Phosphoenolpyruvate + H2O (R00658, EC 4.2.1.11). Catalysed by enolase 1/2/3: ENO3 (132218146), 132225863, ENO2 (132227223), ENO1 (132231722); enolase 4: ENO4 (132214372).
(10) Phosphoenolpyruvate <=> Pyruvate. ATP + Pyruvate <=> ADP + Phosphoenolpyruvate (R00200, EC 2.7.1.40). Catalysed by pyruvate kinase: PKM (132212429); pyruvate kinase isozymes R/L: PKLR (132220719).

O-glycan biosynthesis, mannose type (core M3) (module M00872, complete in this genome):
(1) Dolichyl phosphate D-mannose + [Protein]-L-serine <=> (Man)1 (Ser/Thr)1. Dolichyl phosphate D-mannose + [Protein]-L-serine <=> Dolichyl phosphate + G13027 (R07620, EC 2.4.1.109). Catalysed by dolichyl-phosphate-mannose-protein mannosyltransferase: POMT1 (132212499), POMT2 (132231032).
(2) (Man)1 (Ser/Thr)1 <=> (GlcNAc)1 (Man)1 (Ser/Thr)1. UDP-N-acetyl-D-glucosamine + G13027 <=> UDP + G13087 (R11407, EC 2.4.1.312). Catalysed by protein O-mannose beta-1,4-N-acetylglucosaminyltransferase: POMGNT2 (132215765).
(3) (GlcNAc)1 (Man)1 (Ser/Thr)1 <=> O-mannose core M3. G13087 + UDP-N-acetyl-D-galactosamine <=> O-mannose core M3 + UDP (R12292, EC 2.4.1.313). Catalysed by beta-1,3-N-acetylgalactosaminyltransferase 2: B3GALNT2 (132222507).
(4) O-mannose core M3 <=> Phospho-core M3. O-mannose core M3 + ATP <=> Phospho-core M3 + ADP (R12293, EC 2.7.1.183). Catalysed by glycoprotein-mannosyl O6-kinase: POMK (132228593).
(5) New starting compound: CTP + D-Ribitol 5-phosphate <=> CDP-ribitol. CTP + D-Ribitol 5-phosphate <=> Diphosphate + CDP-ribitol (R02921, EC 2.7.7.40). Catalysed by D-ribitol-5-phosphate cytidylyltransferase: 132229662, CRPPA (132243001).
(6) CDP-ribitol + Phospho-core M3 <=> (GalNAc)1 (GlcNAc)1 (Man)1 (Rib-ol)1 (P)2 (Ser/Thr)1. Phospho-core M3 + CDP-ribitol <=> G13093 + CMP (R12294, EC 2.7.8.-). Catalysed by fukutin: FKTN (132212226).
(7) (GalNAc)1 (GlcNAc)1 (Man)1 (Rib-ol)1 (P)2 (Ser/Thr)1 <=> (GalNAc)1 (GlcNAc)1 (Man)1 (Rib-ol)2 (P)3 (Ser/Thr)1. G13093 + CDP-ribitol <=> G13094 + CMP (R12295, EC 2.7.8.-). Catalysed by fukutin-related protein: FKRP (132216681).
(8) (GalNAc)1 (GlcNAc)1 (Man)1 (Rib-ol)2 (P)3 (Ser/Thr)1 <=> (GalNAc)1 (GlcNAc)1 (Man)1 (Rib-ol)2 (Xyl)1 (P)3 (Ser/Thr)1. UDP-D-xylose + G13094 <=> UDP + G13095 (R12244, EC 2.4.2.61). Catalysed by alpha-dystroglycan beta1,4-xylosyltransferase: RXYLT1 (132227858).
(9) (GalNAc)1 (GlcNAc)1 (Man)1 (Rib-ol)2 (Xyl)1 (P)3 (Ser/Thr)1 <=> (GalNAc)1 (GlcA)1 (GlcNAc)1 (Man)1 (Rib-ol)2 (Xyl)1 (P)3 (Ser/Thr)1. G13095 + UDP-D-glucuronate <=> G13096 + UDP (R12296, EC 2.4.1.-). Catalysed by beta-1,4-glucuronyltransferase 1: B4GAT1 (132241374).
(10) (GalNAc)1 (GlcA)1 (GlcNAc)1 (Man)1 (Rib-ol)2 (Xyl)1 (P)3 (Ser/Thr)1 <=> (GalNAc)1 (GlcA)1 (GlcNAc)1 (Man)1 (Rib-ol)2 (Xyl)2 (P)3 (Ser/Thr)1. G13096 + UDP-D-xylose <=> G13097 + UDP (R12297, EC 2.4.2.-). Catalysed by glycosyltransferase-like protein LARGE: LARGE1 (132227051), LARGE2 (132241222).
(11) (GalNAc)1 (GlcA)1 (GlcNAc)1 (Man)1 (Rib-ol)2 (Xyl)2 (P)3 (Ser/Thr)1 <=> (GalNAc)1 (GlcA)2 (GlcNAc)1 (Man)1 (Rib-ol)2 (Xyl)2 (P)3 (Ser/Thr)1. G13097 + UDP-D-glucuronate <=> G13098 + UDP (R12298, EC 2.4.1.-). Catalysed by glycosyltransferase-like protein LARGE: LARGE1, LARGE2.

De novo purine biosynthesis, PRPP + glutamine => IMP (module M00048, complete in this genome):
(1) 5-Phospho-alpha-D-ribose 1-diphosphate + L-Glutamine <=> 5-Phosphoribosylamine. 5-Phosphoribosylamine + Diphosphate + L-Glutamate <=> L-Glutamine + 5-Phospho-alpha-D-ribose 1-diphosphate + H2O (R01072, EC 2.4.2.14). Catalysed by amidophosphoribosyltransferase: PPAT (132218764).
(2) 5-Phosphoribosylamine <=> 5'-Phosphoribosylglycinamide. ATP + 5-Phosphoribosylamine + Glycine <=> ADP + Orthophosphate + 5'-Phosphoribosylglycinamide (R04144, EC 6.3.4.13). Catalysed by phosphoribosylamine--glycine ligase / phosphoribosylglycinamide formyltransferase / phosphoribosylformylglycinamidine cyclo-ligase: GART (132229843).
(3) 5'-Phosphoribosylglycinamide <=> 5'-Phosphoribosyl-N-formylglycinamide. 10-Formyltetrahydrofolate + 5'-Phosphoribosylglycinamide <=> Tetrahydrofolate + 5'-Phosphoribosyl-N-formylglycinamide (R04325, EC 2.1.2.2). Catalysed by phosphoribosylamine--glycine ligase / phosphoribosylglycinamide formyltransferase / phosphoribosylformylglycinamidine cyclo-ligase: GART.
(4) 5'-Phosphoribosyl-N-formylglycinamide <=> 2-(Formamido)-N1-(5'-phosphoribosyl)acetamidine. ATP + 5'-Phosphoribosyl-N-formylglycinamide + L-Glutamine + H2O <=> ADP + Orthophosphate + 2-(Formamido)-N1-(5'-phosphoribosyl)acetamidine + L-Glutamate (R04463, EC 6.3.5.3). Catalysed by phosphoribosylformylglycinamidine synthase: PFAS (132218033).
(5) 2-(Formamido)-N1-(5'-phosphoribosyl)acetamidine <=> Aminoimidazole ribotide. ATP + 2-(Formamido)-N1-(5'-phosphoribosyl)acetamidine <=> ADP + Orthophosphate + Aminoimidazole ribotide (R04208, EC 6.3.3.1). Catalysed by phosphoribosylamine--glycine ligase / phosphoribosylglycinamide formyltransferase / phosphoribosylformylglycinamidine cyclo-ligase: GART.
(6) Aminoimidazole ribotide <=> 5-Carboxyamino-1-(5-phospho-D-ribosyl)imidazole. Reaction R07404. No gene is listed for this step.
(7) 5-Carboxyamino-1-(5-phospho-D-ribosyl)imidazole <=> 1-(5-Phospho-D-ribosyl)-5-amino-4-imidazolecarboxylate. Reaction R07405. No gene is listed for this step.
  Alternative to steps 6-7: Aminoimidazole ribotide <=> 1-(5-Phospho-D-ribosyl)-5-amino-4-imidazolecarboxylate. 1-(5-Phospho-D-ribosyl)-5-amino-4-imidazolecarboxylate <=> Aminoimidazole ribotide + CO2 (R04209, EC 4.1.1.21). Catalysed by phosphoribosylaminoimidazole carboxylase / phosphoribosylaminoimidazole-succinocarboxamide synthase: PAICS (132218788).
(8) 1-(5-Phospho-D-ribosyl)-5-amino-4-imidazolecarboxylate <=> 1-(5'-Phosphoribosyl)-5-amino-4-(N-succinocarboxamide)-imidazole. ATP + 1-(5-Phospho-D-ribosyl)-5-amino-4-imidazolecarboxylate + L-Aspartate <=> ADP + Orthophosphate + 1-(5'-Phosphoribosyl)-5-amino-4-(N-succinocarboxamide)-imidazole (R04591, EC 6.3.2.6). Catalysed by phosphoribosylaminoimidazole carboxylase / phosphoribosylaminoimidazole-succinocarboxamide synthase: PAICS.
(9) 1-(5'-Phosphoribosyl)-5-amino-4-(N-succinocarboxamide)-imidazole <=> 1-(5'-Phosphoribosyl)-5-amino-4-imidazolecarboxamide. 1-(5'-Phosphoribosyl)-5-amino-4-(N-succinocarboxamide)-imidazole <=> Fumarate + 1-(5'-Phosphoribosyl)-5-amino-4-imidazolecarboxamide (R04559, EC 4.3.2.2). Catalysed by adenylosuccinate lyase: ADSL (132226919).
(10) 1-(5'-Phosphoribosyl)-5-amino-4-imidazolecarboxamide <=> 1-(5'-Phosphoribosyl)-5-formamido-4-imidazolecarboxamide. 10-Formyltetrahydrofolate + 1-(5'-Phosphoribosyl)-5-amino-4-imidazolecarboxamide <=> Tetrahydrofolate + 1-(5'-Phosphoribosyl)-5-formamido-4-imidazolecarboxamide (R04560, EC 2.1.2.3). Catalysed by phosphoribosylaminoimidazolecarboxamide formyltransferase / IMP cyclohydrolase: ATIC (132238199).
(11) 1-(5'-Phosphoribosyl)-5-formamido-4-imidazolecarboxamide <=> IMP. IMP + H2O <=> 1-(5'-Phosphoribosyl)-5-formamido-4-imidazolecarboxamide (R01127, EC 3.5.4.10). Catalysed by phosphoribosylaminoimidazolecarboxamide formyltransferase / IMP cyclohydrolase: ATIC.

Lysine degradation, lysine => saccharopine => acetoacetyl-CoA (module M00032, complete in this genome):
(1) L-Lysine <=> N6-(L-1,3-Dicarboxypropyl)-L-lysine. N6-(L-1,3-Dicarboxypropyl)-L-lysine + NADP+ + H2O <=> L-Lysine + 2-Oxoglutarate + NADPH + H+ (R00716, EC 1.5.1.8). Catalysed by alpha-aminoadipic semialdehyde synthase: AASS (132242696).
(2) N6-(L-1,3-Dicarboxypropyl)-L-lysine <=> L-2-Aminoadipate 6-semialdehyde. N6-(L-1,3-Dicarboxypropyl)-L-lysine + NAD+ + H2O <=> L-Glutamate + L-2-Aminoadipate 6-semialdehyde + NADH + H+ (R02313, EC 1.5.1.9). Catalysed by alpha-aminoadipic semialdehyde synthase: AASS.
(3) L-2-Aminoadipate 6-semialdehyde <=> L-2-Aminoadipate. L-2-Aminoadipate 6-semialdehyde + NAD+ + H2O <=> L-2-Aminoadipate + NADH + H+ (R03102, EC 1.2.1.31). Catalysed by aldehyde dehydrogenase family 7 member A1: ALDH7A1 (132233308). Alternatively: L-2-Aminoadipate 6-semialdehyde + NADP+ + H2O <=> L-2-Aminoadipate + NADPH + H+ (R03103, EC 1.2.1.31). Catalysed by aldehyde dehydrogenase family 7 member A1: ALDH7A1.
(4) L-2-Aminoadipate <=> 2-Oxoadipate. L-2-Aminoadipate + 2-Oxoglutarate <=> 2-Oxoadipate + L-Glutamate (R01939, EC 2.6.1.39). Catalysed by kynurenine/2-aminoadipate aminotransferase: AADAT (132235385).
(5) 2-Oxoadipate + Enzyme N6-(lipoyl)lysine => [Dihydrolipoyllysine-residue succinyltransferase] S-glutaryldihydrolipoyllysine. 2-Oxoadipate + Enzyme N6-(lipoyl)lysine <=> [Dihydrolipoyllysine-residue succinyltransferase] S-glutaryldihydrolipoyllysine + CO2 (R01940, EC 1.2.4.-). Catalysed by 2-oxoadipate dehydrogenase E1 component: DHTKD1 (132242568). Alternatively: 2-Oxoadipate + Thiamin diphosphate <=> 4-Carboxy-1-hydroxybutyryl-ThPP + CO2 (R13166, EC 1.2.4.-). Catalysed by 2-oxoadipate dehydrogenase E1 component: DHTKD1. Then: 4-Carboxy-1-hydroxybutyryl-ThPP + Enzyme N6-(lipoyl)lysine <=> [Dihydrolipoyllysine-residue succinyltransferase] S-glutaryldihydrolipoyllysine + Thiamin diphosphate (R13167, EC 1.2.4.-). Catalysed by 2-oxoadipate dehydrogenase E1 component: DHTKD1.
(6) [Dihydrolipoyllysine-residue succinyltransferase] S-glutaryldihydrolipoyllysine => Glutaryl-CoA. Glutaryl-CoA + Enzyme N6-(dihydrolipoyl)lysine <=> CoA + [Dihydrolipoyllysine-residue succinyltransferase] S-glutaryldihydrolipoyllysine (R02571, EC 2.3.1.61). Catalysed by 2-oxoglutarate dehydrogenase E2 component (dihydrolipoamide succinyltransferase): DLST, 132238506.
  Alternative to steps 5-6: 2-Oxoadipate <=> Glutaryl-CoA. 2-Oxoadipate + CoA + NAD+ <=> Glutaryl-CoA + CO2 + NADH + H+ (R01933, EC 1.2.1.-). Catalysed by dihydrolipoyl dehydrogenase: DLD; 2-oxoglutarate dehydrogenase E2 component (dihydrolipoamide succinyltransferase): DLST, 132238506; 2-oxoadipate dehydrogenase E1 component: DHTKD1.
(7) New starting compound: Enzyme N6-(dihydrolipoyl)lysine <=> Enzyme N6-(lipoyl)lysine. Reaction R07618 (DLD), as in step 6 of module M00009.
(8) From the product of step 6: Glutaryl-CoA <=> Crotonoyl-CoA. Glutaryl-CoA + Electron-transferring flavoprotein <=> Crotonoyl-CoA + Reduced electron-transferring flavoprotein + CO2 (R02488, EC 1.3.8.6). Catalysed by glutaryl-CoA dehydrogenase: GCDH (132234925).
(9) Crotonoyl-CoA <=> (S)-3-Hydroxybutanoyl-CoA. Reaction R03026 (ECHS1, EHHADH, HADHA), as in step 26 of module M00087.
(10) (S)-3-Hydroxybutanoyl-CoA <=> Acetoacetyl-CoA. Reaction R01975 (HADH, EHHADH), as in step 27 of module M00087.

Leucine degradation, leucine => acetoacetate + acetyl-CoA (module M00036, complete in this genome):
(1) L-Leucine <=> 4-Methyl-2-oxopentanoate. L-Leucine + 2-Oxoglutarate <=> 4-Methyl-2-oxopentanoate + L-Glutamate (R01090, EC 2.6.1.42). Catalysed by branched-chain amino acid aminotransferase: BCAT2 (132216628), BCAT1 (132227383).
(2) 4-Methyl-2-oxopentanoate + Enzyme N6-(lipoyl)lysine => [Dihydrolipoyllysine-residue (2-methylpropanoyl)transferase] S-(3-methylbutanoyl)dihydrolipoyllysine. 4-Methyl-2-oxopentanoate + Thiamin diphosphate <=> 3-Methyl-1-hydroxybutyl-ThPP + CO2 (R07601, EC 1.2.4.4). Catalysed by 2-oxoisovalerate dehydrogenase E1 component subunit alpha: BCKDHA (132216832); 2-oxoisovalerate dehydrogenase E1 component subunit beta: BCKDHB (132237129). Then: 3-Methyl-1-hydroxybutyl-ThPP + Enzyme N6-(lipoyl)lysine <=> [Dihydrolipoyllysine-residue (2-methylpropanoyl)transferase] S-(3-methylbutanoyl)dihydrolipoyllysine + Thiamin diphosphate (R07602, EC 1.2.4.4). Catalysed by 2-oxoisovalerate dehydrogenase E1 component subunit alpha: BCKDHA; 2-oxoisovalerate dehydrogenase E1 component subunit beta: BCKDHB.
(3) [Dihydrolipoyllysine-residue (2-methylpropanoyl)transferase] S-(3-methylbutanoyl)dihydrolipoyllysine <=> 3-Methylbutanoyl-CoA + Enzyme N6-(dihydrolipoyl)lysine. 3-Methylbutanoyl-CoA + Enzyme N6-(dihydrolipoyl)lysine <=> CoA + [Dihydrolipoyllysine-residue (2-methylpropanoyl)transferase] S-(3-methylbutanoyl)dihydrolipoyllysine (R04097, EC 2.3.1.168). Catalysed by 2-oxoisovalerate dehydrogenase E2 component (dihydrolipoyl transacylase): DBT (132220753).
(4) Enzyme N6-(dihydrolipoyl)lysine <=> Enzyme N6-(lipoyl)lysine. Reaction R07618 (DLD), as in step 6 of module M00009.
(5) From the product of step 3: 3-Methylbutanoyl-CoA <=> 3-Methylcrotonyl-CoA. 3-Methylbutanoyl-CoA + FAD <=> 3-Methylcrotonyl-CoA + FADH2 (R04095, EC 1.3.8.4, 1.3.8.7). Catalysed by acyl-CoA dehydrogenase: ACADM; isovaleryl-CoA dehydrogenase: IVD (132212267).
(6) 3-Methylcrotonyl-CoA <=> 3-Methylglutaconyl-CoA. ATP + 3-Methylcrotonyl-CoA + HCO3- <=> ADP + Orthophosphate + 3-Methylglutaconyl-CoA (R04138, EC 6.4.1.4). Catalysed by 3-methylcrotonyl-CoA carboxylase alpha subunit: MCCC1 (132230149); 3-methylcrotonyl-CoA carboxylase beta subunit: MCCC2 (132233550).
(7) 3-Methylglutaconyl-CoA <=> (S)-3-Hydroxy-3-methylglutaryl-CoA. (S)-3-Hydroxy-3-methylglutaryl-CoA <=> 3-Methylglutaconyl-CoA + H2O (R02085, EC 4.2.1.18). Catalysed by methylglutaconyl-CoA hydratase: AUH (132211795).
(8) (S)-3-Hydroxy-3-methylglutaryl-CoA <=> Acetoacetate. (S)-3-Hydroxy-3-methylglutaryl-CoA <=> Acetyl-CoA + Acetoacetate (R01360, EC 4.1.3.4). Catalysed by hydroxymethylglutaryl-CoA lyase: HMGCL (132231535), HMGCLL1 (132237200).

Gluconeogenesis, oxaloacetate => fructose-6P (module M00003, complete in this genome):
(1) Oxaloacetate <=> Phosphoenolpyruvate. GTP + Oxaloacetate <=> GDP + Phosphoenolpyruvate + CO2 (R00431, EC 4.1.1.32). Catalysed by phosphoenolpyruvate carboxykinase (GTP): PCK1 (132239208), PCK2 (132240813). Alternatively: ITP + Oxaloacetate <=> IDP + Phosphoenolpyruvate + CO2 (R00726, EC 4.1.1.32). Catalysed by phosphoenolpyruvate carboxykinase (GTP): PCK1, PCK2.
(2) Phosphoenolpyruvate <=> 2-Phospho-D-glycerate. Reaction R00658 (ENO3, 132225863, ENO2, ENO1, ENO4), as in step 9 of module M00001.
(3) 2-Phospho-D-glycerate <=> 3-Phospho-D-glycerate. Reaction R01518 (PGAM2, PGAM1, 132240068, BPGM), as in step 8 of module M00001.
(4) 3-Phospho-D-glycerate <=> 3-Phospho-D-glyceroyl phosphate. Reaction R01512 (PGK1, 132232916, PGK2), as in step 7 of module M00001.
(5) 3-Phospho-D-glyceroyl phosphate <=> D-Glyceraldehyde 3-phosphate. Reaction R01061 (GAPDH, GAPDHS), as in step 6 of module M00001.
(6) D-Glyceraldehyde 3-phosphate <=> Glycerone phosphate. Reaction R01015 (TPI1), as in step 5 of module M00001.
(7) Glycerone phosphate + D-Glyceraldehyde 3-phosphate <=> D-Fructose 1,6-bisphosphate. Reaction R01068 (ALDOB, ALDOC, ALDOA), as in step 4 of module M00001.
(8) D-Fructose 1,6-bisphosphate <=> D-Fructose 6-phosphate. D-Fructose 1,6-bisphosphate + H2O <=> D-Fructose 6-phosphate + Orthophosphate (R00762, EC 3.1.3.11). Catalysed by fructose-1,6-bisphosphatase I: FBP1 (132211821), FBP2 (132212723).

N-glycan biosynthesis, complex type (module M00075, complete in this genome):
(1) (GlcNAc)3 (Man)5 (Asn)1 <=> (GlcNAc)3 (Man)3 (Asn)1. G00013 + 2 H2O <=> G00014 + 2 alpha-D-Mannose (R05984, EC 3.2.1.114). Catalysed by alpha-mannosidase II: MAN2A2 (132222920), MAN2A1 (132233372).
(2) (GlcNAc)3 (Man)3 (Asn)1 <=> (GlcNAc)4 (Man)3 (Asn)1. UDP-N-acetyl-D-glucosamine + G00014 <=> UDP + G00015 (R05985, EC 2.4.1.143). Catalysed by alpha-1,6-mannosyl-glycoprotein beta-1,2-N-acetylglucosaminyltransferase: MGAT2 (132212967).
(3) (GlcNAc)4 (Man)3 (Asn)1 <=> (GlcNAc)5 (Man)3 (Asn)1. UDP-N-acetyl-D-glucosamine + G00015 <=> UDP + G00019 (R05986, EC 2.4.1.144). Catalysed by beta-1,4-mannosyl-glycoprotein beta-1,4-N-acetylglucosaminyltransferase: MGAT3 (132226938).
(4) From the product of step 2: (GlcNAc)4 (Man)3 (Asn)1 <=> (GlcNAc)5 (Man)3 (Asn)1. UDP-N-acetyl-D-glucosamine + G00015 <=> UDP + G00020 (R05987, EC 2.4.1.145). Catalysed by alpha-1,3-mannosylglycoprotein beta-1,4-N-acetylglucosaminyltransferase A/B: MGAT4A (132213029), MGAT4B (132234592), MGAT4D (132235510).
(5) (GlcNAc)5 (Man)3 (Asn)1 <=> (GlcNAc)6 (Man)3 (Asn)1. UDP-N-acetyl-D-glucosamine + G00020 <=> UDP + G00021 (R05991, EC 2.4.1.155). Catalysed by alpha-1,3(6)-mannosylglycoprotein beta-1,6-N-acetyl-glucosaminyltransferase: MGAT5 (132238688); mannosyl alpha-1,6-glycoprotein beta-1,6-N-acetyl-glucosaminyltransferase, isozyme B: MGAT5B (132219147).
(6) (GlcNAc)6 (Man)3 (Asn)1 <=> (GlcNAc)7 (Man)3 (Asn)1. UDP-N-acetyl-D-glucosamine + G00021 <=> UDP + G00022 (R05992, EC 2.4.1.201). Catalysed by alpha-1,3-mannosylglycoprotein beta-1,4-N-acetylglucosaminyltransferase C: 132222514, MGAT4C (132226207).
(7) From the product of step 2: (GlcNAc)4 (Man)3 (Asn)1 <=> Core fucose. GDP-L-fucose + G00015 <=> GDP + Core fucose (R05988, EC 2.4.1.68). Catalysed by glycoprotein 6-alpha-L-fucosyltransferase: FUT8 (132233137).
(8) Core fucose <=> (Gal)2 (GlcNAc)4 (LFuc)1 (Man)3 (Asn)1. 2 UDP-D-galactose + Core fucose <=> 2 UDP + G00017 (R05989, EC 2.4.1.38). Catalysed by beta-1,4-galactosyltransferase 1: B4GALT1 (132212063); beta-1,4-galactosyltransferase 2: B4GALT2 (132231186); beta-1,4-galactosyltransferase 3: 132216235, B4GALT3 (132221351).
(9) (Gal)2 (GlcNAc)4 (LFuc)1 (Man)3 (Asn)1 <=> DS 3. 2 CMP-N-acetylneuraminate + G00017 <=> 2 CMP + DS 3 (R05990, EC 2.4.3.1). Catalysed by beta-galactoside alpha-2,6-sialyltransferase (sialyltransferase 1): ST6GAL1 (132230212).

Adenine ribonucleotide degradation, AMP => Urate (module M00958, complete in this genome):
(1) AMP <=> IMP. AMP + H2O <=> IMP + Ammonia (R00181, EC 3.5.4.6). Catalysed by AMP deaminase: AMPD1 (132220282), AMPD2 (132220482), AMPD3 (132240962).
(2) IMP <=> Inosine. IMP + H2O <=> Inosine + Orthophosphate (R01126, EC 3.1.3.5). Catalysed by 5'-nucleotidase: NT5C1B (132213617), NT5C2 (132214299), NT5C (132219083), NT5C1A (132231260); 5'-nucleotidase: NT5E (132237107).
(3) From the substrate of step 1: AMP <=> Adenosine. AMP + H2O <=> Adenosine + Orthophosphate (R00183, EC 3.1.3.5). Catalysed by 5'-nucleotidase: NT5C1B, NT5C2, NT5C, NT5C1A; 5'-nucleotidase: NT5E.
(4) Adenosine <=> Inosine. Adenosine + H2O <=> Inosine + Ammonia (R01560, EC 3.5.4.4). Catalysed by adenosine deaminase: ADA (132239920); purine-nucleoside/S-methyl-5'-thioadenosine phosphorylase / adenosine deaminase: LACC1 (132228386).
(5) Inosine <=> Hypoxanthine. Inosine + Orthophosphate <=> Hypoxanthine + alpha-D-Ribose 1-phosphate (R01863, EC 2.4.2.1). Catalysed by purine-nucleoside phosphorylase: PNP (132239564); purine-nucleoside/S-methyl-5'-thioadenosine phosphorylase / adenosine deaminase: LACC1.
(6) Hypoxanthine <=> Xanthine. Hypoxanthine + NAD+ + H2O <=> Xanthine + NADH + H+ (R01768, EC 1.17.1.4). Catalysed by xanthine dehydrogenase/oxidase: XDH (132213499). Alternatively: Hypoxanthine + Oxygen + H2O <=> Xanthine + Hydrogen peroxide (R01769, EC 1.17.3.2). Catalysed by xanthine dehydrogenase/oxidase: XDH.
(7) Xanthine <=> Urate. Xanthine + NAD+ + H2O <=> Urate + NADH + H+ (R02103, EC 1.17.1.4). Catalysed by xanthine dehydrogenase/oxidase: XDH. Alternatively: Xanthine + H2O + Oxygen <=> Urate + Hydrogen peroxide (R02107, EC 1.17.3.2). Catalysed by xanthine dehydrogenase/oxidase: XDH.

Deoxyribonucleotide biosynthesis, ADP/GDP/CDP/UDP => dATP/dGTP/dCTP/dUTP (module M00053, complete in this genome):
(1) ADP <=> dADP. dADP + Thioredoxin disulfide + H2O <=> Thioredoxin + ADP (R02017, EC 1.17.4.1). Catalysed by ribonucleoside-diphosphate reductase subunit M1: RRM1 (132240855); ribonucleoside-diphosphate reductase subunit M2: RRM2 (132213659), RRM2B (132219646).
(2) dADP <=> dATP. ATP + dADP <=> ADP + dATP (R01137, EC 2.7.4.6). Catalysed by nucleoside-diphosphate kinase: NME7 (132220705), NME4 (132232845), NME3 (132232912); adenylate/nucleoside-diphosphate kinase: AK9 (132236672).
(3) New starting compound: GDP <=> dGDP. dGDP + Thioredoxin disulfide + H2O <=> GDP + Thioredoxin (R02019, EC 1.17.4.1). Catalysed by ribonucleoside-diphosphate reductase subunit M1: RRM1; ribonucleoside-diphosphate reductase subunit M2: RRM2, RRM2B.
(4) dGDP <=> dGTP. ATP + dGDP <=> ADP + dGTP (R01857, EC 2.7.4.6). Catalysed by nucleoside-diphosphate kinase: NME7, NME4, NME3; adenylate/nucleoside-diphosphate kinase: AK9.
(5) New starting compound: CDP <=> dCDP. dCDP + Thioredoxin disulfide + H2O <=> Thioredoxin + CDP (R02024, EC 1.17.4.1). Catalysed by ribonucleoside-diphosphate reductase subunit M1: RRM1; ribonucleoside-diphosphate reductase subunit M2: RRM2, RRM2B.
(6) dCDP <=> dCTP. ATP + dCDP <=> ADP + dCTP (R02326, EC 2.7.4.6). Catalysed by nucleoside-diphosphate kinase: NME7, NME4, NME3; adenylate/nucleoside-diphosphate kinase: AK9.
(7) New starting compound: UDP <=> dUDP. dUDP + Thioredoxin disulfide + H2O <=> Thioredoxin + UDP (R02018, EC 1.17.4.1). Catalysed by ribonucleoside-diphosphate reductase subunit M1: RRM1; ribonucleoside-diphosphate reductase subunit M2: RRM2, RRM2B.
(8) dUDP <=> dUTP. ATP + dUDP <=> ADP + dUTP (R02331, EC 2.7.4.6). Catalysed by nucleoside-diphosphate kinase: NME7, NME4, NME3; adenylate/nucleoside-diphosphate kinase: AK9.

Methionine salvage pathway (module M00034, complete in this genome):
(1) L-Methionine <=> S-Adenosyl-L-methionine. Orthophosphate + Diphosphate + S-Adenosyl-L-methionine <=> ATP + L-Methionine + H2O (R00177, EC 2.5.1.6). Catalysed by S-adenosylmethionine synthetase: MAT2A (132213145), MAT1A (132214768), MAT2B (132235937).
(2) S-Adenosyl-L-methionine <=> S-Adenosylmethioninamine. Reaction R00178. No gene is listed for this step.
(3) S-Adenosylmethioninamine <=> 5'-Methylthioadenosine. S-Adenosylmethioninamine + Putrescine <=> 5'-Methylthioadenosine + Spermidine (R01920, EC 2.5.1.16). Catalysed by spermidine synthase: SRM (132231691).
(4) 5'-Methylthioadenosine <=> 5-Methylthio-D-ribose. Reaction R01401. No gene is listed for this step.
(5) 5-Methylthio-D-ribose <=> S-Methyl-5-thio-D-ribose 1-phosphate. Reaction R04143. No gene is listed for this step.
